# Metabolic pathways - Rhodococcus antarcticus (part 4 of 8)
KEGG pathway rant01100
Organism: Rhodococcus antarcticus (Prokaryotes > Bacteria > Actinomycetota > Rhodococcus)
Projected from a reference pathway through KEGG orthologs, so not all of it need apply to this organism.

Tetrahydrofolate biosynthesis, GTP => THF (module M00126, partly present):
Step 11: Dihydropteroate <=> Dihydrofolate. ATP + Dihydropteroate + L-Glutamate <=> ADP + Orthophosphate + Dihydrofolate (R02237, EC 6.3.2.12, 6.3.2.17). Catalysed by dihydrofolate synthase / folylpolyglutamate synthase: RHODO2019_11425.
Step 12: Dihydrofolate <=> Tetrahydrofolate. Reaction R00936 or R00939. No gene is listed for this step.

Heme biosynthesis, plants and bacteria, glutamate => heme (module M00121, partly present):
Step 1: L-Glutamate <=> L-Glutamyl-tRNA(Glu). tRNA(Glu) + L-Glutamate + ATP <=> L-Glutamyl-tRNA(Glu) + Diphosphate + AMP (R05578, EC 6.1.1.17). Catalysed by glutamyl-tRNA synthetase: gltX (RHODO2019_04220).
Step 2: L-Glutamyl-tRNA(Glu) <=> (S)-4-Amino-5-oxopentanoate. Reaction R04109 (RHODO2019_01730), as in step 1 of module M00926.
Step 3: (S)-4-Amino-5-oxopentanoate <=> 5-Aminolevulinate. Reaction R02272 (hemL), as in step 2 of module M00926.
Step 4: 5-Aminolevulinate <=> Porphobilinogen. Reaction R00036 (hemB), as in step 3 of module M00926.
Step 5: Porphobilinogen <=> Hydroxymethylbilane. Reaction R00084 (hemC), as in step 4 of module M00926.
Step 6: Hydroxymethylbilane <=> Uroporphyrinogen III. Reaction R03165 (RHODO2019_01740), as in step 5 of module M00926.
Step 7: Uroporphyrinogen III <=> Coproporphyrinogen III. Reaction R03197 (hemE), as in step 6 of module M00926.
Step 8: Coproporphyrinogen III <=> Protoporphyrinogen IX. Reaction R03220 or R06895. No gene is listed for this step.
Step 9: Protoporphyrinogen IX <=> Protoporphyrin. Protoporphyrinogen IX + 3 Oxygen <=> Protoporphyrin + 3 Hydrogen peroxide (R03222, EC 1.3.3.4). Catalysed by protoporphyrinogen/coproporphyrinogen III oxidase: RHODO2019_05665.
Step 10: Protoporphyrin <=> Heme. Protoporphyrin + Fe2+ <=> Heme + 2 H+ (R00310, EC 4.98.1.1). Catalysed by protoporphyrin/coproporphyrin ferrochelatase: RHODO2019_07290.

Riboflavin biosynthesis, plants and bacteria, GTP => riboflavin/FMN/FAD (module M00125, partly present):
Step 1: GTP <=> 2,5-Diamino-6-(5-phospho-D-ribosylamino)pyrimidin-4(3H)-one. GTP + 4 H2O <=> Formate + 2,5-Diamino-6-(5-phospho-D-ribosylamino)pyrimidin-4(3H)-one + 2 Orthophosphate (R00425, EC 3.5.4.25). Catalysed by 3,4-dihydroxy 2-butanone 4-phosphate synthase / GTP cyclohydrolase II: RHODO2019_07020.
Step 2: 2,5-Diamino-6-(5-phospho-D-ribosylamino)pyrimidin-4(3H)-one <=> 5-Amino-6-(5'-phosphoribosylamino)uracil. 2,5-Diamino-6-(5-phospho-D-ribosylamino)pyrimidin-4(3H)-one + H2O <=> 5-Amino-6-(5'-phosphoribosylamino)uracil + Ammonia (R03459, EC 3.5.4.26). Catalysed by diaminohydroxyphosphoribosylaminopyrimidine deaminase / 5-amino-6-(5-phosphoribosylamino)uracil reductase: ribD (RHODO2019_07010).
Step 3: 5-Amino-6-(5'-phosphoribosylamino)uracil <=> 5-Amino-6-(5'-phospho-D-ribitylamino)uracil. 5-Amino-6-(5'-phospho-D-ribitylamino)uracil + NADP+ <=> 5-Amino-6-(5'-phosphoribosylamino)uracil + NADPH + H+ (R03458, EC 1.1.1.193). Catalysed by diaminohydroxyphosphoribosylaminopyrimidine deaminase / 5-amino-6-(5-phosphoribosylamino)uracil reductase: ribD.
Step 4: 5-Amino-6-(5'-phospho-D-ribitylamino)uracil <=> 5-Amino-6-(1-D-ribitylamino)uracil. Reaction R07280. No gene is listed for this step.
Step 5: New starting compound: D-Ribulose 5-phosphate <=> L-3,4-Dihydroxybutan-2-one 4-phosphate. D-Ribulose 5-phosphate <=> L-3,4-Dihydroxybutan-2-one 4-phosphate + Formate (R07281, EC 4.1.99.12). Catalysed by 3,4-dihydroxy 2-butanone 4-phosphate synthase / GTP cyclohydrolase II: RHODO2019_07020.
Step 6: 5-Amino-6-(1-D-ribitylamino)uracil + L-3,4-Dihydroxybutan-2-one 4-phosphate <=> 6,7-Dimethyl-8-(D-ribityl)lumazine. 5-Amino-6-(1-D-ribitylamino)uracil + L-3,4-Dihydroxybutan-2-one 4-phosphate <=> 6,7-Dimethyl-8-(D-ribityl)lumazine + 2 H2O + Orthophosphate (R04457, EC 2.5.1.78). Catalysed by 6,7-dimethyl-8-ribityllumazine synthase: ribH (RHODO2019_07025).
Step 7: 6,7-Dimethyl-8-(D-ribityl)lumazine <=> Riboflavin. 2 6,7-Dimethyl-8-(D-ribityl)lumazine <=> Riboflavin + 5-Amino-6-(1-D-ribitylamino)uracil (R00066, EC 2.5.1.9). Catalysed by riboflavin synthase: RHODO2019_07015.
Step 8: Riboflavin <=> FMN. ATP + Riboflavin <=> ADP + FMN (R00549, EC 2.7.1.26). Catalysed by riboflavin kinase / FMN adenylyltransferase: RHODO2019_05040.
Step 9: FMN <=> FAD. ATP + FMN <=> Diphosphate + FAD (R00161, EC 2.7.7.2). Catalysed by riboflavin kinase / FMN adenylyltransferase: RHODO2019_05040.

Deoxyribonucleotide biosynthesis, ADP/GDP/CDP/UDP => dATP/dGTP/dCTP/dUTP (module M00053, partly present):
Step 1: ADP <=> dADP. dADP + Thioredoxin disulfide + H2O <=> Thioredoxin + ADP (R02017, EC 1.17.4.1). Catalysed by ribonucleoside-diphosphate reductase alpha chain: RHODO2019_05360.
Step 2: dADP <=> dATP. ATP + dADP <=> ADP + dATP (R01137, EC 2.7.4.6). Catalysed by nucleoside-diphosphate kinase: ndk.
Step 3: New starting compound: GDP <=> dGDP. dGDP + Thioredoxin disulfide + H2O <=> GDP + Thioredoxin (R02019, EC 1.17.4.1). Catalysed by ribonucleoside-diphosphate reductase alpha chain: RHODO2019_05360.
Step 4: dGDP <=> dGTP. ATP + dGDP <=> ADP + dGTP (R01857, EC 2.7.4.6). Catalysed by nucleoside-diphosphate kinase: ndk.
Step 5: New starting compound: CDP <=> dCDP. dCDP + Thioredoxin disulfide + H2O <=> Thioredoxin + CDP (R02024, EC 1.17.4.1). Catalysed by ribonucleoside-diphosphate reductase alpha chain: RHODO2019_05360.
Step 6: dCDP <=> dCTP. ATP + dCDP <=> ADP + dCTP (R02326, EC 2.7.4.6). Catalysed by nucleoside-diphosphate kinase: ndk.
Step 7: New starting compound: UDP <=> dUDP. dUDP + Thioredoxin disulfide + H2O <=> Thioredoxin + UDP (R02018, EC 1.17.4.1). Catalysed by ribonucleoside-diphosphate reductase alpha chain: RHODO2019_05360.
Step 8: dUDP <=> dUTP. ATP + dUDP <=> ADP + dUTP (R02331, EC 2.7.4.6). Catalysed by nucleoside-diphosphate kinase: ndk.

Menaquinone biosynthesis, chorismate (+ polyprenyl-PP) => menaquinol (module M00116, partly present):
Step 1: Chorismate <=> Isochorismate (R01717, EC 5.4.4.2). Catalysed by menaquinone-specific isochorismate synthase: RHODO2019_01880.
Step 2: Isochorismate <=> 2-Succinyl-5-enolpyruvyl-6-hydroxy-3-cyclohexene-1-carboxylate. Isochorismate + 2-Oxoglutarate <=> 2-Succinyl-5-enolpyruvyl-6-hydroxy-3-cyclohexene-1-carboxylate + CO2 (R08165, EC 2.2.1.9). Catalysed by 2-succinyl-5-enolpyruvyl-6-hydroxy-3-cyclohexene-1-carboxylate synthase: RHODO2019_01875.
Step 3: 2-Succinyl-5-enolpyruvyl-6-hydroxy-3-cyclohexene-1-carboxylate <=> (1R,6R)-6-Hydroxy-2-succinylcyclohexa-2,4-diene-1-carboxylate. Reaction R08166. No gene is listed for this step.
Step 4: (1R,6R)-6-Hydroxy-2-succinylcyclohexa-2,4-diene-1-carboxylate <=> 2-Succinylbenzoate. 2-Succinylbenzoate + H2O <=> (1R,6R)-6-Hydroxy-2-succinylcyclohexa-2,4-diene-1-carboxylate (R04031, EC 4.2.1.113). Catalysed by o-succinylbenzoate synthase: RHODO2019_01860.
Step 5: 2-Succinylbenzoate <=> 2-Succinylbenzoyl-CoA. ATP + 2-Succinylbenzoate + CoA <=> AMP + Diphosphate + 2-Succinylbenzoyl-CoA (R04030, EC 6.2.1.26). Catalysed by o-succinylbenzoate---CoA ligase: menE (RHODO2019_01835).
Step 6: 2-Succinylbenzoyl-CoA <=> 1,4-Dihydroxy-2-naphthoyl-CoA. 2-Succinylbenzoyl-CoA <=> 1,4-Dihydroxy-2-naphthoyl-CoA + H2O (R07263, EC 4.1.3.36). Catalysed by naphthoate synthase: RHODO2019_01855.
Step 7: 1,4-Dihydroxy-2-naphthoyl-CoA <=> 1,4-Dihydroxy-2-naphthoate. 1,4-Dihydroxy-2-naphthoyl-CoA + H2O <=> 1,4-Dihydroxy-2-naphthoate + CoA (R07262, EC 3.1.2.28). Catalysed by 1,4-dihydroxy-2-naphthoyl-CoA hydrolase: RHODO2019_08205.
Step 8: 1,4-Dihydroxy-2-naphthoate + all-trans-Polyprenyl diphosphate <=> Demethylmenaquinol. all-trans-Polyprenyl diphosphate + 1,4-Dihydroxy-2-naphthoate <=> Demethylmenaquinol + Diphosphate + CO2 (R10757, EC 2.5.1.74). Catalysed by 1,4-dihydroxy-2-naphthoate polyprenyltransferase: RHODO2019_01830.
Step 9: Demethylmenaquinol <=> Menaquinol. Demethylmenaquinol + S-Adenosyl-L-methionine <=> Menaquinol + S-Adenosyl-L-homocysteine (R09736, EC 2.1.1.163). Catalysed by demethylmenaquinone methyltransferase / 2-methoxy-6-polyprenyl-1,4-benzoquinol methylase: RHODO2019_01915.

Cobalamin biosynthesis, aerobic, uroporphyrinogen III => precorrin 2 => cobyrinate a,c-diamide (module M00925, partly present):
Step 1: Uroporphyrinogen III <=> Precorrin 2. Reaction R03194 (cobA, RHODO2019_01740), as in step 6 of module M00846.
Step 2: Precorrin 2 <=> Precorrin 3A. S-Adenosyl-L-methionine + Precorrin 2 <=> S-Adenosyl-L-homocysteine + Precorrin 3A + H+ (R03948, EC 2.1.1.130). Catalysed by precorrin-2/cobalt-factor-2 C20-methyltransferase: cobI.
Step 3: Precorrin 3A <=> Precorrin 3B. Reaction R05217. No gene is listed for this step.
Step 4: Precorrin 3B <=> Precorrin 4. S-Adenosyl-L-methionine + Precorrin 3B <=> S-Adenosyl-L-homocysteine + Precorrin 4 (R05180, EC 2.1.1.131). Catalysed by cobalt-precorrin 5A hydrolase / cobalt-factor III methyltransferase / precorrin-3B C17-methyltransferase: cobJ.
Step 5: Precorrin 4 <=> Precorrin 5. S-Adenosyl-L-methionine + Precorrin 4 <=> S-Adenosyl-L-homocysteine + Precorrin 5 (R05181, EC 2.1.1.133). Catalysed by precorrin-4/cobalt-precorrin-4 C11-methyltransferase: cobM.
Step 6: Precorrin 5 <=> Precorrin 6X. Reaction R05219. No gene is listed for this step.
Step 7: Precorrin 6X <=> Precorrin 6Y. Reaction R05150. No gene is listed for this step.
Step 8: Precorrin 6Y <=> Precorrin 8X. 2 S-Adenosyl-L-methionine + Precorrin 6Y <=> 2 S-Adenosyl-L-homocysteine + Precorrin 8X + CO2 (R05149, EC 2.1.1.132). Catalysed by precorrin-6B C5,15-methyltransferase / cobalt-precorrin-6B C5,C15-methyltransferase: cbiE.
Step 9: Precorrin 8X <=> Hydrogenobyrinate (R05177, EC 5.4.99.61). Catalysed by precorrin-8X/cobalt-precorrin-8 methylmutase: RHODO2019_04935.
Step 10: Hydrogenobyrinate <=> Hydrogenobyrinate a,c diamide. Hydrogenobyrinate + 2 L-Glutamine + 2 ATP + 2 H2O <=> Hydrogenobyrinate a,c diamide + 2 Orthophosphate + 2 L-Glutamate + 2 ADP (R05224, EC 6.3.5.9). Catalysed by cobyrinic acid a,c-diamide synthase: RHODO2019_04715.
Step 11: Hydrogenobyrinate a,c diamide <=> Cob(II)yrinate a,c diamide. Hydrogenobyrinate a,c diamide + Cobalt ion + ATP + H2O <=> Cob(II)yrinate a,c diamide + Orthophosphate + ADP + H+ (R05227, EC 6.6.1.2). Catalysed by cobaltochelatase CobN: cobN (RHODO2019_04690).

Pyrimidine deoxyribonucleotide biosynthesis, UDP => dTTP (module M00938, partly present):
Step 1: UDP <=> dUDP. Reaction R02018 (RHODO2019_05360), as in step 7 of module M00053.
Step 2: dUDP <=> dUTP. Reaction R02331 (ndk), as in step 8 of module M00053.
Step 3: dUTP <=> dUMP. dUTP + H2O <=> dUMP + Diphosphate (R02100, EC 3.6.1.23). Catalysed by dUTP diphosphatase: dut (RHODO2019_05575).
Step 4: dUMP <=> dTMP. dUMP + 5,10-Methylenetetrahydrofolate <=> Dihydrofolate + dTMP (R02101, EC 2.1.1.45). Catalysed by thymidylate synthase: RHODO2019_05145. Alternatively: 5,10-Methylenetetrahydrofolate + dUMP + NADPH + H+ <=> Tetrahydrofolate + dTMP + NADP+ (R06613, EC 2.1.1.148). Catalysed by thymidylate synthase (FAD): thyX (RHODO2019_05140).
Step 5: dTMP <=> dTDP. ATP + dTMP <=> ADP + dTDP (R02094, EC 2.7.4.9). Catalysed by dTMP kinase: RHODO2019_03560.
Step 6: dTDP <=> dTTP. ATP + dTDP <=> ADP + dTTP (R02093, EC 2.7.4.6). Catalysed by nucleoside-diphosphate kinase: ndk.

Tryptophan biosynthesis, chorismate => tryptophan (module M00023, partly present):
Step 1: Chorismate <=> Anthranilate. Chorismate + Ammonia <=> Anthranilate + Pyruvate + H2O (R00985, EC 4.1.3.27). Catalysed by anthranilate synthase component I: RHODO2019_09540. Alternatively: Chorismate + L-Glutamine <=> Anthranilate + Pyruvate + L-Glutamate (R00986, EC 4.1.3.27). Catalysed by anthranilate synthase component I: RHODO2019_09540.
Step 2: Anthranilate <=> N-(5-Phospho-D-ribosyl)anthranilate. N-(5-Phospho-D-ribosyl)anthranilate + Diphosphate <=> Anthranilate + 5-Phospho-alpha-D-ribose 1-diphosphate (R01073, EC 2.4.2.18). Catalysed by anthranilate phosphoribosyltransferase: trpD (RHODO2019_10085).
Step 3: N-(5-Phospho-D-ribosyl)anthranilate <=> 1-(2-Carboxyphenylamino)-1-deoxy-D-ribulose 5-phosphate (R03509, EC 5.3.1.24). Catalysed by phosphoribosyl isomerase A: priA.
Step 4: 1-(2-Carboxyphenylamino)-1-deoxy-D-ribulose 5-phosphate <=> Indoleglycerol phosphate. 1-(2-Carboxyphenylamino)-1-deoxy-D-ribulose 5-phosphate <=> Indoleglycerol phosphate + CO2 + H2O (R03508, EC 4.1.1.48). Catalysed by indole-3-glycerol phosphate synthase: trpC (RHODO2019_09530).
Step 5: Indoleglycerol phosphate <=> L-Tryptophan. L-Serine + Indoleglycerol phosphate <=> L-Tryptophan + D-Glyceraldehyde 3-phosphate + H2O (R02722, EC 4.2.1.20). Catalysed by tryptophan synthase alpha chain: trpA (RHODO2019_09520); tryptophan synthase beta chain: trpB (RHODO2019_09525).

Formaldehyde assimilation, serine pathway (module M00346, partly present):
Step 1: Glycine <=> L-Serine. 5,10-Methylenetetrahydrofolate + Glycine + H2O <=> Tetrahydrofolate + L-Serine (R00945, EC 2.1.2.1). Catalysed by glycine hydroxymethyltransferase: RHODO2019_03820.
Step 2: L-Serine <=> Hydroxypyruvate. Reaction R00588. No gene is listed for this step.
Step 3: Hydroxypyruvate <=> D-Glycerate. Reaction R01388. No gene is listed for this step.
Step 4: D-Glycerate <=> 2-Phospho-D-glycerate. D-Glycerate + ATP <=> 2-Phospho-D-glycerate + ADP (R08572, EC 2.7.1.165). Catalysed by glycerate 2-kinase: RHODO2019_13785.
Step 5: 2-Phospho-D-glycerate <=> Phosphoenolpyruvate. Reaction R00658 (eno), as in step 9 of module M00001.
Step 6: Phosphoenolpyruvate <=> Oxaloacetate. Reaction R00345 (ppc), as in step 3 of module M00173.
Step 7: Oxaloacetate <=> (S)-Malate. Reaction R00342 (RHODO2019_02745), as in step 10 of module M00009.
Step 8: (S)-Malate <=> L-Malyl-CoA. Reaction R01256. No gene is listed for this step.
Step 9: L-Malyl-CoA <=> Glyoxylate. L-Malyl-CoA <=> Acetyl-CoA + Glyoxylate (R00473, EC 4.1.3.24). Catalysed by malyl-CoA/(S)-citramalyl-CoA lyase: RHODO2019_08890.
Step 10: Glyoxylate <=> Glycine. Reaction R00588. No gene is listed for this step.

De novo pyrimidine biosynthesis, glutamine (+ PRPP) => UMP (module M00051, partly present):
Step 1: L-Glutamine <=> Carbamoyl phosphate. Reaction R00575 (carB, carA), as in step 2 of module M00978.
Step 2: Carbamoyl phosphate <=> N-Carbamoyl-L-aspartate. Carbamoyl phosphate + L-Aspartate <=> Orthophosphate + N-Carbamoyl-L-aspartate (R01397, EC 2.1.3.2). Catalysed by aspartate carbamoyltransferase catalytic subunit: RHODO2019_06915.
Step 3: N-Carbamoyl-L-aspartate <=> (S)-Dihydroorotate. (S)-Dihydroorotate + H2O <=> N-Carbamoyl-L-aspartate (R01993, EC 3.5.2.3). Catalysed by dihydroorotase: RHODO2019_06920.
Step 4: (S)-Dihydroorotate <=> Orotate. (S)-Dihydroorotate + Quinone <=> Orotate + Hydroquinone (R01868, EC 1.3.5.2). Catalysed by dihydroorotate dehydrogenase: RHODO2019_07705.
Step 5: Orotate + 5-Phospho-alpha-D-ribose 1-diphosphate <=> Orotidine 5'-phosphate. Orotidine 5'-phosphate + Diphosphate <=> Orotate + 5-Phospho-alpha-D-ribose 1-diphosphate (R01870, EC 2.4.2.10). Catalysed by orotate phosphoribosyltransferase: pyrE (RHODO2019_00460).
Step 6: Orotidine 5'-phosphate <=> UMP. Orotidine 5'-phosphate <=> UMP + CO2 (R00965, EC 4.1.1.23). Catalysed by orotidine-5'-phosphate decarboxylase: pyrF (RHODO2019_06940).

Purine degradation, xanthine => urea (module M00546, partly present):
Step 1: Xanthine <=> Urate. Xanthine + NAD+ + H2O <=> Urate + NADH + H+ (R02103, EC 1.17.1.4). Catalysed by xanthine dehydrogenase YagS FAD-binding subunit: RHODO2019_11770.
Step 2: Urate <=> 5-Hydroxyisourate. Urate + Oxygen + H2O <=> 5-Hydroxyisourate + Hydrogen peroxide (R02106, EC 1.7.3.3). Catalysed by urate oxidase: pucL (RHODO2019_13760).
Step 3: 5-Hydroxyisourate <=> 5-Hydroxy-2-oxo-4-ureido-2,5-dihydro-1H-imidazole-5-carboxylate. 5-Hydroxyisourate + H2O <=> 5-Hydroxy-2-oxo-4-ureido-2,5-dihydro-1H-imidazole-5-carboxylate (R06601, EC 3.5.2.17). Catalysed by 5-hydroxyisourate hydrolase: uraH (RHODO2019_13755).
Step 4: 5-Hydroxy-2-oxo-4-ureido-2,5-dihydro-1H-imidazole-5-carboxylate <=> (S)-Allantoin. 5-Hydroxy-2-oxo-4-ureido-2,5-dihydro-1H-imidazole-5-carboxylate <=> (S)-Allantoin + CO2 (R06604, EC 4.1.1.97). Catalysed by 2-oxo-4-hydroxy-4-carboxy-5-ureidoimidazoline decarboxylase: uraD (RHODO2019_13750).
Step 5: (S)-Allantoin <=> Allantoate. (S)-Allantoin + H2O <=> Allantoate (R02425, EC 3.5.2.5). Catalysed by allantoinase: RHODO2019_09100, allB (RHODO2019_13790).
Step 6: Allantoate <=> Urea. Allantoate + H2O <=> (S)-Ureidoglycolate + Urea (R02422, EC 3.5.3.4). Catalysed by allantoicase: alc (RHODO2019_13800).

Phenylacetate degradation, phenylaxetate => acetyl-CoA/succinyl-CoA (module M00878, partly present):
Step 1: Phenylacetic acid <=> Phenylacetyl-CoA. ATP + Phenylacetic acid + CoA <=> AMP + Diphosphate + Phenylacetyl-CoA (R02539, EC 6.2.1.30). Catalysed by phenylacetate-CoA ligase: paaF (RHODO2019_05450).
Step 2: Phenylacetyl-CoA <=> 2-(1,2-Epoxy-1,2-dihydrophenyl)acetyl-CoA. Phenylacetyl-CoA + Oxygen + NADPH + H+ <=> 2-(1,2-Epoxy-1,2-dihydrophenyl)acetyl-CoA + H2O + NADP+ (R09838, EC 1.14.13.149). Catalysed by ring-1,2-phenylacetyl-CoA epoxidase subunit PaaA: paaA (RHODO2019_07615); ring-1,2-phenylacetyl-CoA epoxidase subunit PaaB: paaB (RHODO2019_07620); ring-1,2-phenylacetyl-CoA epoxidase subunit PaaC: paaC (RHODO2019_07625); ring-1,2-phenylacetyl-CoA epoxidase subunit PaaD: paaJ (RHODO2019_07630); ring-1,2-phenylacetyl-CoA epoxidase subunit PaaE: paaK (RHODO2019_07635).
Step 3: 2-(1,2-Epoxy-1,2-dihydrophenyl)acetyl-CoA <=> 2-Oxepin-2(3H)-ylideneacetyl-CoA (R09837, EC 5.3.3.18). Catalysed by 2-(1,2-epoxy-1,2-dihydrophenyl)acetyl-CoA isomerase: RHODO2019_11615, RHODO2019_13490.
Step 4: 2-Oxepin-2(3H)-ylideneacetyl-CoA <=> 3-Oxo-5,6-dehydrosuberyl-CoA semialdehyde. Reaction R09836. No gene is listed for this step.
Step 5: 3-Oxo-5,6-dehydrosuberyl-CoA semialdehyde <=> 3-Oxo-5,6-dehydrosuberyl-CoA. Reaction R09820. No gene is listed for this step.
Step 6: 3-Oxo-5,6-dehydrosuberyl-CoA <=> 5-Carboxy-2-pentenoyl-CoA. 3-Oxo-5,6-dehydrosuberyl-CoA + CoA <=> 5-Carboxy-2-pentenoyl-CoA + Acetyl-CoA (R09839, EC 2.3.1.223). Catalysed by 2-(1,2-epoxy-1,2-dihydrophenyl)acetyl-CoA isomerase: RHODO2019_11615, RHODO2019_13490.
Step 7: 5-Carboxy-2-pentenoyl-CoA <=> (3S)-3-Hydroxyadipyl-CoA. 5-Carboxy-2-pentenoyl-CoA + H2O <=> (3S)-3-Hydroxyadipyl-CoA (R06942, EC 4.2.1.17). Catalysed by enoyl-CoA hydratase: RHODO2019_02045; 3-hydroxyacyl-CoA dehydrogenase / enoyl-CoA hydratase / 3-hydroxybutyryl-CoA epimerase: RHODO2019_05760.
Step 8: (3S)-3-Hydroxyadipyl-CoA <=> 3-Oxoadipyl-CoA. (3S)-3-Hydroxyadipyl-CoA + NAD+ <=> 3-Oxoadipyl-CoA + NADH + H+ (R06941, EC 1.1.1.157, 1.1.1.35). Catalysed by 3-hydroxybutyryl-CoA dehydrogenase: RHODO2019_03940, RHODO2019_17315; 3-hydroxyacyl-CoA dehydrogenase / enoyl-CoA hydratase / 3-hydroxybutyryl-CoA epimerase: RHODO2019_05760.
Step 9: 3-Oxoadipyl-CoA <=> Succinyl-CoA. Reaction R00829. No gene is listed for this step.

Adenine ribonucleotide degradation, AMP => Urate (module M00958, partly present):
Step 1: AMP <=> IMP. Reaction R00181. No gene is listed for this step.
Step 2: IMP <=> Inosine. IMP + H2O <=> Inosine + Orthophosphate (R01126, EC 3.1.3.5). Catalysed by 5'-nucleotidase: RHODO2019_14160.
Step 3: From the substrate of step 1: AMP <=> Adenosine. AMP + H2O <=> Adenosine + Orthophosphate (R00183, EC 3.1.3.5). Catalysed by 5'-nucleotidase: RHODO2019_14160.
Step 4: Adenosine <=> Inosine. Adenosine + H2O <=> Inosine + Ammonia (R01560, EC 3.5.4.4). Catalysed by adenosine deaminase: RHODO2019_02830; purine-nucleoside/S-methyl-5'-thioadenosine phosphorylase / adenosine deaminase: pgeF (RHODO2019_09790).
Step 5: Inosine <=> Hypoxanthine. Inosine + Orthophosphate <=> Hypoxanthine + alpha-D-Ribose 1-phosphate (R01863, EC 2.4.2.1). Catalysed by purine-nucleoside phosphorylase: RHODO2019_02900; purine-nucleoside/S-methyl-5'-thioadenosine phosphorylase / adenosine deaminase: pgeF.
Step 6: Hypoxanthine <=> Xanthine. Hypoxanthine + NAD+ + H2O <=> Xanthine + NADH + H+ (R01768, EC 1.17.1.4). Catalysed by xanthine dehydrogenase YagS FAD-binding subunit: RHODO2019_11770.
Step 7: Xanthine <=> Urate. Reaction R02103 (RHODO2019_11770), as in step 1 of module M00546.

Trehalose biosynthesis, D-glucose-1P => trehalose (module M00565, partly present):
Step 1: D-Glucose 1-phosphate <=> ADP-glucose. Reaction R00948 (glgC), as in step 3 of module M00854.
Step 2: ADP-glucose <=> Amylose. Reaction R02421. No gene is listed for this step.
Step 3: Amylose <=> Starch. Reaction R02110 (glgB, RHODO2019_04060), as in step 5 of module M00854.
Step 4: Starch <=> Maltodextrin. Starch + n H2O <=> (n+1) Maltodextrin (R11261, EC 3.2.1.68). Catalysed by isoamylase: glgX (RHODO2019_04025), glgX (RHODO2019_04825), glgX (RHODO2019_09685).
Step 5: Maltodextrin <=> 1-alpha-D-[(1->4)-alpha-D-Glucosyl](n-1)-alpha-D-glucopyranoside (R01824, EC 5.4.99.15). Catalysed by (1->4)-alpha-D-glucan 1-alpha-D-glucosylmutase: treY (RHODO2019_09690).
Step 6: 1-alpha-D-[(1->4)-alpha-D-Glucosyl](n-1)-alpha-D-glucopyranoside <=> alpha,alpha-Trehalose. 1-alpha-D-[(1->4)-alpha-D-Glucosyl](n-1)-alpha-D-glucopyranoside + H2O <=> alpha,alpha-Trehalose + Maltodextrin (R11256, EC 3.2.1.141). Catalysed by maltooligosyltrehalose trehalohydrolase: treZ (RHODO2019_09695).

Thiamine biosynthesis, prokaryotes, AIR (+ DXP/glycine) => TMP/TPP (module M00895, partly present):
Step 1: Sulfur-carrier protein <=> Adenylyl-[sulfur-carrier protein]. Reaction R07459. No gene is listed for this step.
Step 2: Adenylyl-[sulfur-carrier protein] <=> Thiocarboxy-[sulfur-carrier protein]. Reaction R07461. No gene is listed for this step.
Step 3: New starting compound: Glycine <=> Iminoglycine. Glycine + Oxygen <=> Iminoglycine + Hydrogen peroxide (R07463, EC 1.4.3.19). Catalysed by glycine oxidase: thiO (RHODO2019_14695).
Step 4: 1-Deoxy-D-xylulose 5-phosphate + Iminoglycine + Thiocarboxy-[sulfur-carrier protein] <=> 2-[(2R,5Z)-2-Carboxy-4-methylthiazol-5(2H)-ylidene]ethyl phosphate. 1-Deoxy-D-xylulose 5-phosphate + Iminoglycine + Thiocarboxy-[sulfur-carrier protein] <=> 2-[(2R,5Z)-2-Carboxy-4-methylthiazol-5(2H)-ylidene]ethyl phosphate + Sulfur-carrier protein + 2 H2O (R10247, EC 2.8.1.10). Catalysed by thiazole synthase: RHODO2019_14685.
Step 5: 2-[(2R,5Z)-2-Carboxy-4-methylthiazol-5(2H)-ylidene]ethyl phosphate <=> 2-(2-Carboxy-4-methylthiazol-5-yl)ethyl phosphate. Reaction R09977. No gene is listed for this step.
Step 6: New starting compound: Aminoimidazole ribotide <=> 4-Amino-2-methyl-5-(phosphooxymethyl)pyrimidine. Reaction R03472. No gene is listed for this step.
Step 7: 4-Amino-2-methyl-5-(phosphooxymethyl)pyrimidine <=> 4-Amino-5-hydroxymethyl-2-methylpyrimidine diphosphate. ATP + 4-Amino-2-methyl-5-(phosphooxymethyl)pyrimidine <=> ADP + 4-Amino-5-hydroxymethyl-2-methylpyrimidine diphosphate (R04509, EC 2.7.4.7). Catalysed by hydroxymethylpyrimidine/phosphomethylpyrimidine kinase: thiD (RHODO2019_14630), thiD (RHODO2019_14680).
Step 8: 4-Amino-5-hydroxymethyl-2-methylpyrimidine diphosphate + 2-(2-Carboxy-4-methylthiazol-5-yl)ethyl phosphate <=> Thiamin monophosphate. 4-Amino-5-hydroxymethyl-2-methylpyrimidine diphosphate + 2-(2-Carboxy-4-methylthiazol-5-yl)ethyl phosphate <=> Thiamin monophosphate + Diphosphate + CO2 (R10712, EC 2.5.1.3). Catalysed by thiamine-phosphate pyrophosphorylase: thiE (RHODO2019_14700).
Step 9: Thiamin monophosphate <=> Thiamin diphosphate. ATP + Thiamin monophosphate <=> ADP + Thiamin diphosphate (R00617, EC 2.7.4.16). Catalysed by thiamine-monophosphate kinase: RHODO2019_04300.

Ketone body biosynthesis, acetyl-CoA => acetoacetate/3-hydroxybutyrate/acetone (module M00088, partly present):
Step 1: Acetyl-CoA <=> Acetoacetyl-CoA. Reaction R00238 (RHODO2019_03970, RHODO2019_05765, RHODO2019_11600, RHODO2019_12890, RHODO2019_17765), as in step 28 of module M00087.
Step 2: Acetoacetyl-CoA + Acetyl-CoA <=> (S)-3-Hydroxy-3-methylglutaryl-CoA. Reaction R01978. No gene is listed for this step.
Step 3: (S)-3-Hydroxy-3-methylglutaryl-CoA <=> Acetoacetate + Acetyl-CoA. Reaction R01360 (RHODO2019_14460), as in step 8 of module M00036.
Step 4: Acetoacetate <=> (R)-3-Hydroxybutanoate. (R)-3-Hydroxybutanoate + NAD+ <=> Acetoacetate + NADH + H+ (R01361, EC 1.1.1.30). Catalysed by 3-hydroxybutyrate dehydrogenase: RHODO2019_07480.
Step 5: From the product of step 3: Acetoacetate <=> Acetone. Acetoacetate <=> Acetone + CO2 (R01366, EC 4.1.1.4). Catalysed by acetoacetate decarboxylase: RHODO2019_06270.

Molybdenum cofactor biosynthesis, GTP => molybdenum cofactor (module M00880, partly present):
Step 1: GTP <=> (8S)-3',8-Cyclo-7,8-dihydroguanosine 5'-triphosphate. GTP + S-Adenosyl-L-methionine + Reduced acceptor <=> (8S)-3',8-Cyclo-7,8-dihydroguanosine 5'-triphosphate + 5'-Deoxyadenosine + L-Methionine + Acceptor (R09394, EC 4.1.99.22). Catalysed by GTP 3',8-cyclase: moaA (RHODO2019_14200).
Step 2: (8S)-3',8-Cyclo-7,8-dihydroguanosine 5'-triphosphate <=> Precursor Z. (8S)-3',8-Cyclo-7,8-dihydroguanosine 5'-triphosphate + H2O <=> Precursor Z + Diphosphate (R11372, EC 4.6.1.17). Catalysed by cyclic pyranopterin monophosphate synthase: moaC (RHODO2019_14225).
Step 3: Precursor Z <=> Molybdopterin. Precursor Z + 2 Thiocarboxy-[sulfur-carrier protein] <=> Molybdopterin + 2 Sulfur-carrier protein (R09395, EC 2.8.1.12). Catalysed by molybdopterin synthase catalytic subunit: RHODO2019_14215.
Step 4: Molybdopterin <=> Adenylated molybdopterin. Reaction R09726. No gene is listed for this step.
Step 5: Adenylated molybdopterin <=> Molybdoenzyme molybdenum cofactor. Adenylated molybdopterin + Molybdate <=> Molybdoenzyme molybdenum cofactor + AMP + H2O (R09735, EC 2.10.1.1). Catalysed by molybdopterin molybdotransferase: RHODO2019_13140, RHODO2019_14505.

Phenylalanine biosynthesis, chorismate => phenylpyruvate => phenylalanine (module M00024, partly present):
Step 1: Chorismate <=> Prephenate (R01715, EC 5.4.99.5). Catalysed by chorismate mutase: RHODO2019_02630.
Step 2: Prephenate <=> Phenylpyruvate. Prephenate <=> Phenylpyruvate + H2O + CO2 (R01373, EC 4.2.1.51). Catalysed by prephenate dehydratase: pheA (RHODO2019_15855).
Step 3: Phenylpyruvate <=> L-Phenylalanine. L-Phenylalanine + 2-Oxoglutarate <=> Phenylpyruvate + L-Glutamate (R00694, EC 2.6.1.9). Catalysed by histidinol-phosphate aminotransferase: RHODO2019_09615, cobC, hisC.

Tyrosine biosynthesis, chorismate => HPP => tyrosine (module M00025, partly present):
Step 1: Chorismate <=> Prephenate. Reaction R01715 (RHODO2019_02630), as in step 1 of module M00024.
Step 2: Prephenate <=> 3-(4-Hydroxyphenyl)pyruvate. Prephenate + NAD+ <=> 3-(4-Hydroxyphenyl)pyruvate + CO2 + NADH + H+ (R01728, EC 1.3.1.12). Catalysed by prephenate dehydrogenase: RHODO2019_15555.
Step 3: 3-(4-Hydroxyphenyl)pyruvate <=> L-Tyrosine. L-Tyrosine + 2-Oxoglutarate <=> 3-(4-Hydroxyphenyl)pyruvate + L-Glutamate (R00734, EC 2.6.1.9). Catalysed by histidinol-phosphate aminotransferase: RHODO2019_09615, cobC, hisC.

GABA (gamma-Aminobutyrate) shunt (module M00027, partly present):
Step 1: L-Glutamate <=> 4-Aminobutanoate. L-Glutamate <=> 4-Aminobutanoate + CO2 (R00261, EC 4.1.1.15). Catalysed by glutamate decarboxylase: RHODO2019_16565.
Step 2: 4-Aminobutanoate <=> Succinate semialdehyde. Reaction R01648 or R10178. No gene is listed for this step.
Step 3: Succinate semialdehyde <=> Succinate. Succinate semialdehyde + NAD+ + H2O <=> Succinate + NADH + H+ (R00713, EC 1.2.1.16). Catalysed by succinate-semialdehyde dehydrogenase / glutarate-semialdehyde dehydrogenase: RHODO2019_12515, RHODO2019_13205. Alternatively: Succinate semialdehyde + NADP+ + H2O <=> Succinate + NADPH + H+ (R00714, EC 1.2.1.16, 1.2.1.79). Catalysed by succinate-semialdehyde dehydrogenase / glutarate-semialdehyde dehydrogenase: RHODO2019_12515, RHODO2019_13205.

C1-unit interconversion, prokaryotes (module M00140, partly present):
Step 1: Tetrahydrofolate <=> 5,10-Methylenetetrahydrofolate. Reaction R00945 (RHODO2019_03820), as in step 1 of module M00346.
Step 2: 5,10-Methylenetetrahydrofolate <=> 5,10-Methenyltetrahydrofolate. 5,10-Methylenetetrahydrofolate + NADP+ <=> 5,10-Methenyltetrahydrofolate + NADPH (R01220, EC 1.5.1.5). Catalysed by methylenetetrahydrofolate dehydrogenase (NADP+) / methenyltetrahydrofolate cyclohydrolase: RHODO2019_02725.
Step 3: 5,10-Methenyltetrahydrofolate <=> 10-Formyltetrahydrofolate. 5,10-Methenyltetrahydrofolate + H2O <=> 10-Formyltetrahydrofolate + H+ (R01655, EC 3.5.4.9). Catalysed by methylenetetrahydrofolate dehydrogenase (NADP+) / methenyltetrahydrofolate cyclohydrolase: RHODO2019_02725.
Step 4: 10-Formyltetrahydrofolate <=> Tetrahydrofolate. Reaction R00943. No gene is listed for this step.

Isoleucine biosynthesis, pyruvate => 2-oxobutanoate (module M00535, partly present):
Step 1: Pyruvate <=> (R)-2-Methylmalate. Reaction R07399. No gene is listed for this step.
Step 2: (R)-2-Methylmalate <=> 2-Methylmaleate. (R)-2-Methylmalate <=> 2-Methylmaleate + H2O (R03896, EC 4.2.1.35). Catalysed by 3-isopropylmalate/(R)-2-methylmalate dehydratase large subunit: leuC; 3-isopropylmalate/(R)-2-methylmalate dehydratase small subunit: leuD.
Step 3: 2-Methylmaleate <=> D-erythro-3-Methylmalate. 2-Methylmaleate + H2O <=> D-erythro-3-Methylmalate (R03898, EC 4.2.1.35). Catalysed by 3-isopropylmalate/(R)-2-methylmalate dehydratase large subunit: leuC; 3-isopropylmalate/(R)-2-methylmalate dehydratase small subunit: leuD.
Step 4: D-erythro-3-Methylmalate <=> 2-Oxobutanoate. 2-Oxobutanoate + CO2 + NADH + H+ <=> D-erythro-3-Methylmalate + NAD+ (R00994, EC 1.1.1.85). Catalysed by 3-isopropylmalate dehydrogenase: RHODO2019_04210.

Guanine ribonucleotide degradation, GMP => Urate (module M00959, partly present):
Step 1: GMP <=> Guanosine. GMP + H2O <=> Guanosine + Orthophosphate (R01227, EC 3.1.3.5). Catalysed by 5'-nucleotidase: RHODO2019_14160.
